One subsystem of AAA041L13Balanced (celawson87/reverseEcology), a genome-scale metabolic model of an organism or community that the file does not name: 4 reactions and 15 genes.

1. NADH dehydrogenase (ubiquinone-8 & 3.5 protons), EC 1.6.5.3
   4.5 H+ [cytoplasm] + NADH [cytoplasm] + Ubiquinone-8 [cytoplasm] <-> NAD [cytoplasm] + 3.5 H+ [extracellular] + Ubiquinol-8 [cytoplasm]
   Genes: kb|g.236169.CDS.584 and kb|g.236169.CDS.583 and kb|g.236169.CDS.585 and kb|g.236169.CDS.581 and kb|g.236169.CDS.590 and kb|g.236169.CDS.587 and kb|g.236169.CDS.593 and kb|g.236169.CDS.586 and kb|g.236169.CDS.582 and kb|g.236169.CDS.589 and kb|g.236169.CDS.588 and kb|g.236169.CDS.592 and kb|g.236169.CDS.594 and kb|g.236169.CDS.591

2. NADH dehydrogenase (demethylmenaquinone-8 & 0 protons), EC 1.6.5.3
   H+ + NADH + 2-Demethylmenaquinone 8 -> NAD + 2-Demethylmenaquinol 8  (cytoplasm)
   Genes: kb|g.236169.CDS.1398

3. NADH dehydrogenase (ubiquinone-8 ), EC 1.6.5.3
   H+ + NADH + Ubiquinone-8 -> NAD + Ubiquinol-8  (cytoplasm)
   Genes: kb|g.236169.CDS.1398

4. NADH dehydrogenase (menaquinone-8 & 0 protons), EC 1.6.5.3
   H+ + NADH + Menaquinone 8 -> NAD + Menaquinol 8  (cytoplasm)
   Genes: kb|g.236169.CDS.1398

Genes: kb|g.236169.CDS.584, kb|g.236169.CDS.583, kb|g.236169.CDS.585, kb|g.236169.CDS.581, kb|g.236169.CDS.590, kb|g.236169.CDS.587, kb|g.236169.CDS.593, kb|g.236169.CDS.586, kb|g.236169.CDS.582, kb|g.236169.CDS.589, kb|g.236169.CDS.588, kb|g.236169.CDS.592, kb|g.236169.CDS.594, kb|g.236169.CDS.591, kb|g.236169.CDS.1398

Subsystem: Respiratory Complex I